Core_model_1_0_0_alpha (Subasree514/Flux_Simulations): pentosephosphatepathway(non-oxidativebranch), Rubiscoshunt, pentosephosphatepathway(partial), formaldehydeassimilationIII(dihydroxyacetonecycle), Calvin-Benson-Basshamcycle
Organism: an organism or community that the file does not name
4 reactions.

reaction | equation | compartment | EC | gene rule | PMID
RIBULP3EPIM_RXN_c: RIBULP3EPIM-RXN:ribulose phosphate 3-epimerase | RIBULOSE-5P ⇌ XYLULOSE-5-PHOSPHATE | cytoplasm | 5.1.3.1 | - | -
RIBULP3EPIM_RXN_p: RIBULP3EPIM-RXN:ribulose phosphate 3-epimerase | RIBULOSE-5P ⇌ XYLULOSE-5-PHOSPHATE | plastid | 5.1.3.1 | - | -
1TRANSKETO_RXN_p: 1TRANSKETO-RXN:Transketolase | Glyceraldehyde3-phosphate + D-SEDOHEPTULOSE-7-P ⇌ XYLULOSE-5-PHOSPHATE + RIBOSE_5P | plastid | 2.2.1.1 | - | -
2TRANSKETO_RXN_p: 2TRANSKETO-RXN:Transketolase | XYLULOSE-5-PHOSPHATE + ERYTHROSE-4P ⇌ FRUCTOSE-6P + Glyceraldehyde3-phosphate | plastid | 2.2.1.1 | - | -